A KEGG organism pathway
Organism: Tarenaya hassleriana (spider flower) (Eukaryotes > Plants > Eudicots > Caper family) (part 2 of 13)
Genes are placed on KEGG's reference pathway by orthology. The organism may not use every step.

[Reaction sequence 5]
14. (Glc)1 (GlcNAc)2 (Man)9 (PP-Dol)1 <=> (Glc)2 (GlcNAc)2 (Man)9 (PP-Dol)1. Dolichyl D-glucosyl phosphate + G10598 <=> Dolichyl phosphate + G10599 (R06263, EC 2.4.1.265). Catalysed by alpha-1,3-glucosyltransferase: 104817180.
15. (Glc)2 (GlcNAc)2 (Man)9 (PP-Dol)1 <=> (Glc)3 (GlcNAc)2 (Man)9 (PP-Dol)1. Dolichyl D-glucosyl phosphate + G10599 <=> Dolichyl phosphate + G00008 (R06264, EC 2.4.1.256). Catalysed by alpha-1,2-glucosyltransferase: 104809903.

[Reaction sequence 6]
1. CO2 + D-Ribulose 1,5-bisphosphate <=> 3-Phospho-D-glycerate. D-Ribulose 1,5-bisphosphate + CO2 + H2O <=> 2 3-Phospho-D-glycerate (R00024, EC 4.1.1.39). Catalysed by ribulose-bisphosphate carboxylase large chain: rbcL (32981798); ribulose-bisphosphate carboxylase small chain: 104800009, 104803942, 104805566, 104821932.
2. 3-Phospho-D-glycerate <=> 3-Phospho-D-glyceroyl phosphate. ATP + 3-Phospho-D-glycerate <=> ADP + 3-Phospho-D-glyceroyl phosphate (R01512, EC 2.7.2.3). Catalysed by phosphoglycerate kinase: 104812374, 104816987, 104816988, 104826339.
3. 3-Phospho-D-glyceroyl phosphate <=> D-Glyceraldehyde 3-phosphate. D-Glyceraldehyde 3-phosphate + Orthophosphate + NAD+ <=> 3-Phospho-D-glyceroyl phosphate + NADH + H+ (R01061, EC 1.2.1.12). Catalysed by glyceraldehyde 3-phosphate dehydrogenase (phosphorylating): 104802386, 104805257, 104808134, 104812377, 104823967, 104824027, 104825695. Alternatively: D-Glyceraldehyde 3-phosphate + Orthophosphate + NADP+ <=> 3-Phospho-D-glyceroyl phosphate + NADPH + H+ (R01063, EC 1.2.1.13). Catalysed by glyceraldehyde-3-phosphate dehydrogenase (NADP+) (phosphorylating): 104805297, 104813182, 104825726.
4. D-Glyceraldehyde 3-phosphate <=> Glycerone phosphate (R01015, EC 5.3.1.1). Catalysed by triosephosphate isomerase (TIM): 104804100, 104807802, 104810776, 104824276, 104824776.
5. D-Glyceraldehyde 3-phosphate + Glycerone phosphate <=> D-Fructose 1,6-bisphosphate. D-Fructose 1,6-bisphosphate <=> Glycerone phosphate + D-Glyceraldehyde 3-phosphate (R01068, EC 4.1.2.13). Catalysed by fructose-bisphosphate aldolase, class I: 104804115, 104805054, 104805087, 104807769, 104816369, 104817719, 104823226, 104823466, 104824793, 104827479.
6. D-Fructose 1,6-bisphosphate <=> D-Fructose 6-phosphate. D-Fructose 1,6-bisphosphate + H2O <=> D-Fructose 6-phosphate + Orthophosphate (R00762, EC 3.1.3.11). Catalysed by fructose-1,6-bisphosphatase I: 104805680, 104806855, 104809201, 104818451.
7. D-Fructose 6-phosphate + D-Glyceraldehyde 3-phosphate <=> D-Erythrose 4-phosphate + D-Xylulose 5-phosphate (R01067, EC 2.2.1.1). Catalysed by transketolase: 104802453, 104815243, 104817240.
8. D-Erythrose 4-phosphate + Glycerone phosphate <=> Sedoheptulose 1,7-bisphosphate. Sedoheptulose 1,7-bisphosphate <=> Glycerone phosphate + D-Erythrose 4-phosphate (R01829, EC 4.1.2.13). Catalysed by fructose-bisphosphate aldolase, class I: 104804115, 104805054, 104805087, 104807769, 104816369, 104817719, 104823226, 104823466, 104824793, 104827479.
9. From the product of step 7: D-Erythrose 4-phosphate + D-Fructose 6-phosphate <=> Sedoheptulose 7-phosphate + D-Glyceraldehyde 3-phosphate. Sedoheptulose 7-phosphate + D-Glyceraldehyde 3-phosphate <=> D-Erythrose 4-phosphate + D-Fructose 6-phosphate (R08575, EC 2.2.1.2). Catalysed by transaldolase: 104807252, 104809459.
10. From the product of step 8: Sedoheptulose 1,7-bisphosphate <=> Sedoheptulose 7-phosphate. Sedoheptulose 1,7-bisphosphate + H2O <=> Sedoheptulose 7-phosphate + Orthophosphate (R01845, EC 3.1.3.37). Catalysed by sedoheptulose-bisphosphatase: 104810071, 104824303.
11. Sedoheptulose 7-phosphate + D-Glyceraldehyde 3-phosphate <=> D-Ribose 5-phosphate + D-Xylulose 5-phosphate (R01641, EC 2.2.1.1). Catalysed by transketolase: 104802453, 104815243, 104817240.
12. D-Ribose 5-phosphate <=> D-Ribulose 5-phosphate (R01056, EC 5.3.1.6). Catalysed by ribose 5-phosphate isomerase A: 104802829, 104805059, 104806244, 104818637, 104823893, 104824150.
13. From the product of step 11: D-Xylulose 5-phosphate <=> D-Ribulose 5-phosphate. D-Ribulose 5-phosphate <=> D-Xylulose 5-phosphate (R01529, EC 5.1.3.1). Catalysed by ribulose-phosphate 3-epimerase: 104801478, 104819103, 104819409.
14. D-Ribulose 5-phosphate <=> D-Ribulose 1,5-bisphosphate. ATP + D-Ribulose 5-phosphate <=> ADP + D-Ribulose 1,5-bisphosphate (R01523, EC 2.7.1.19). Catalysed by phosphoribulokinase: 104798502, 104812730.

[Reaction sequence 7 (genes listed for only part of it)]
1. L-Phenylalanine <=> trans-Cinnamate. L-Phenylalanine <=> trans-Cinnamate + Ammonia (R00697, EC 4.3.1.24). Catalysed by phenylalanine ammonia-lyase: 104805263, 104806492, 104816418, 104823458.
2. trans-Cinnamate <=> 4-Coumarate. trans-Cinnamate + [Reduced NADPH---hemoprotein reductase] + Oxygen <=> 4-Coumarate + [Oxidized NADPH---hemoprotein reductase] + H2O (R02253, EC 1.14.14.91). Catalysed by trans-cinnamate 4-monooxygenase: 104800793, 104808912, 104815827.
3. New starting compound: L-Tyrosine <=> 4-Coumarate. Reaction R00737. No gene is listed for this step.
4. 4-Coumarate <=> p-Coumaroyl-CoA. ATP + 4-Coumarate + CoA <=> AMP + Diphosphate + p-Coumaroyl-CoA (R01616, EC 6.2.1.12). Catalysed by 4-coumarate--CoA ligase: 104798452, 104799669, 104806267, 104807135, 104812629, 104815164, 104817929, 104821776.
5. p-Coumaroyl-CoA <=> 4-Hydroxycinnamyl aldehyde. 4-Hydroxycinnamyl aldehyde + CoA + NADP+ <=> p-Coumaroyl-CoA + NADPH + H+ (R01615, EC 1.2.1.44). Catalysed by cinnamoyl-CoA reductase: 104812427, 104813587, 104826414.
6. 4-Hydroxycinnamyl aldehyde <=> 4-Coumaryl alcohol. 4-Hydroxycinnamyl aldehyde + NADPH + H+ <=> 4-Coumaryl alcohol + NADP+ (R07437, EC 1.1.1.195). Catalysed by cinnamyl-alcohol dehydrogenase: 104798385, 104798391, 104798790, 104804389, 104807239, 104807733, 104824830; cinnamyl-alcohol dehydrogenase: 104798588, 104814344.
7. From the product of step 4: p-Coumaroyl-CoA <=> 4-Coumaroylshikimate. p-Coumaroyl-CoA + Shikimate <=> CoA + 4-Coumaroylshikimate (R02416, EC 2.3.1.133). Catalysed by shikimate O-hydroxycinnamoyltransferase: 104804487, 104809269, 104809270, 104812535, 104814627, 104817818, 104819144, 104819970.
8. 4-Coumaroylshikimate <=> 5-O-Caffeoylshikimic acid. 4-Coumaroylshikimate + [Reduced NADPH---hemoprotein reductase] + Oxygen <=> 5-O-Caffeoylshikimic acid + [Oxidized NADPH---hemoprotein reductase] + H2O (R06582, EC 1.14.14.96). Catalysed by 5-O-(4-coumaroyl)-D-quinate 3'-monooxygenase: 104803227.
9. 5-O-Caffeoylshikimic acid <=> Caffeoyl-CoA. 5-O-Caffeoylshikimic acid + CoA <=> Caffeoyl-CoA + Shikimate (R07433, EC 2.3.1.133). Catalysed by shikimate O-hydroxycinnamoyltransferase: 104804487, 104809269, 104809270, 104812535, 104814627, 104817818, 104819144, 104819970.
10. Caffeoyl-CoA <=> Feruloyl-CoA. S-Adenosyl-L-methionine + Caffeoyl-CoA <=> S-Adenosyl-L-homocysteine + Feruloyl-CoA (R01942, EC 2.1.1.104). Catalysed by caffeoyl-CoA O-methyltransferase: 104804378, 104807886, 104811735, 104819570, 104825058.
11. Feruloyl-CoA <=> Coniferyl aldehyde. Coniferyl aldehyde + CoA + NADP+ <=> Feruloyl-CoA + NADPH + H+ (R02193, EC 1.2.1.44). Catalysed by cinnamoyl-CoA reductase: 104812427, 104813587, 104826414.
12. Coniferyl aldehyde <=> Coniferyl alcohol. Coniferyl alcohol + NADP+ <=> Coniferyl aldehyde + NADPH + H+ (R02593, EC 1.1.1.195). Catalysed by cinnamyl-alcohol dehydrogenase: 104798385, 104798391, 104798790, 104804389, 104807239, 104807733, 104824830; cinnamyl-alcohol dehydrogenase: 104798588, 104814344.
13. From the product of step 11: Coniferyl aldehyde <=> 5-Hydroxyconiferaldehyde. Coniferyl aldehyde + NADPH + H+ + Oxygen <=> 5-Hydroxyconiferaldehyde + NADP+ + H2O (R06572, EC 1.14.13.-). Catalysed by ferulate-5-hydroxylase: 104804254, 104804535, 104807482.
14. 5-Hydroxyconiferaldehyde <=> Sinapoyl aldehyde. 5-Hydroxyconiferaldehyde + S-Adenosyl-L-methionine <=> Sinapoyl aldehyde + S-Adenosyl-L-homocysteine (R06576, EC 2.1.1.68). Catalysed by caffeic acid 3-O-methyltransferase / acetylserotonin O-methyltransferase / flavone 3'-O-methyltransferase: 104799941, 104799942, 104799943, 104802099, 104804741, 104811887, 104813820.
15. Sinapoyl aldehyde <=> Sinapyl alcohol. Sinapyl alcohol + NADP+ <=> Sinapoyl aldehyde + NADPH + H+ (R03918, EC 1.1.1.195). Catalysed by cinnamyl-alcohol dehydrogenase: 104798385, 104798391, 104798790, 104804389, 104807239, 104807733, 104824830; cinnamyl-alcohol dehydrogenase: 104798588, 104814344.

[Reaction sequence 8]
1. Phytyl diphosphate + Homogentisate <=> 2-Methyl-6-phytylquinol. Phytyl diphosphate + Homogentisate <=> 2-Methyl-6-phytylquinol + Diphosphate + CO2 (R07500, EC 2.5.1.115). Catalysed by homogentisate phytyltransferase / homogentisate geranylgeranyltransferase: 104819975.
2. 2-Methyl-6-phytylquinol <=> 2,3-Dimethyl-5-phytylquinol. 2-Methyl-6-phytylquinol + S-Adenosyl-L-methionine <=> 2,3-Dimethyl-5-phytylquinol + S-Adenosyl-L-homocysteine (R07501, EC 2.1.1.295). Catalysed by MPBQ/MSBQ methyltransferase: 104801966, 104823034.
3. 2,3-Dimethyl-5-phytylquinol <=> gamma-Tocopherol (R07502, EC 5.5.1.24). Catalysed by tocopherol cyclase: 104803808.
4. gamma-Tocopherol <=> alpha-Tocopherol. S-Adenosyl-L-methionine + gamma-Tocopherol <=> S-Adenosyl-L-homocysteine + alpha-Tocopherol (R07236, EC 2.1.1.95). Catalysed by tocopherol O-methyltransferase: 104805718, 104821707.
5. From the product of step 1: 2-Methyl-6-phytylquinol <=> delta-Tocopherol (R07503, EC 5.5.1.24). Catalysed by tocopherol cyclase: 104803808.
6. delta-Tocopherol <=> beta-Tocopherol. delta-Tocopherol + S-Adenosyl-L-methionine <=> beta-Tocopherol + S-Adenosyl-L-homocysteine (R07504, EC 2.1.1.95). Catalysed by tocopherol O-methyltransferase: 104805718, 104821707.
7. From the substrate of step 1: Geranylgeranyl diphosphate + Homogentisate <=> 6-Geranylgeranyl-2-methylbenzene-1,4-diol. Geranylgeranyl diphosphate + Homogentisate <=> Diphosphate + 6-Geranylgeranyl-2-methylbenzene-1,4-diol + CO2 (R10708, EC 2.5.1.116). Catalysed by homogentisate phytyltransferase / homogentisate geranylgeranyltransferase: 104819975.
8. 6-Geranylgeranyl-2-methylbenzene-1,4-diol <=> 6-Geranylgeranyl-2,3-dimethylbenzene-1,4-diol. S-Adenosyl-L-methionine + 6-Geranylgeranyl-2-methylbenzene-1,4-diol <=> S-Adenosyl-L-homocysteine + 6-Geranylgeranyl-2,3-dimethylbenzene-1,4-diol (R10710, EC 2.1.1.295). Catalysed by MPBQ/MSBQ methyltransferase: 104801966, 104823034.
9. 6-Geranylgeranyl-2,3-dimethylbenzene-1,4-diol <=> gamma-Tocotrienol. gamma-Tocotrienol <=> 6-Geranylgeranyl-2,3-dimethylbenzene-1,4-diol (R10624, EC 5.5.1.24). Catalysed by tocopherol cyclase: 104803808.
10. gamma-Tocotrienol <=> alpha-Tocotrienol. S-Adenosyl-L-methionine + gamma-Tocotrienol <=> S-Adenosyl-L-homocysteine + alpha-Tocotrienol (R10491, EC 2.1.1.95). Catalysed by tocopherol O-methyltransferase: 104805718, 104821707.
11. From the product of step 7: 6-Geranylgeranyl-2-methylbenzene-1,4-diol <=> delta-Tocotrienol. delta-Tocotrienol <=> 6-Geranylgeranyl-2-methylbenzene-1,4-diol (R10623, EC 5.5.1.24). Catalysed by tocopherol cyclase: 104803808.
12. delta-Tocotrienol <=> beta-Tocotrienol. S-Adenosyl-L-methionine + delta-Tocotrienol <=> S-Adenosyl-L-homocysteine + beta-Tocotrienol (R10492, EC 2.1.1.95). Catalysed by tocopherol O-methyltransferase: 104805718, 104821707.

[Reaction sequence 9 (genes listed for only part of it)]
1. GTP <=> Formamidopyrimidine nucleoside triphosphate. GTP + H2O <=> Formamidopyrimidine nucleoside triphosphate (R00428, EC 3.5.4.16). Catalysed by GTP cyclohydrolase IA: 104818979, 104822486.
2. Formamidopyrimidine nucleoside triphosphate <=> 2,5-Diaminopyrimidine nucleoside triphosphate. Formamidopyrimidine nucleoside triphosphate + H2O <=> 2,5-Diaminopyrimidine nucleoside triphosphate + Formate (R05046, EC 3.5.4.16). Catalysed by GTP cyclohydrolase IA: 104818979, 104822486.
3. 2,5-Diaminopyrimidine nucleoside triphosphate <=> 2,5-Diamino-6-(5'-triphosphoryl-3',4'-trihydroxy-2'-oxopentyl)-amino-4-oxopyrimidine (R05048, EC 3.5.4.16). Catalysed by GTP cyclohydrolase IA: 104818979, 104822486.
4. 2,5-Diamino-6-(5'-triphosphoryl-3',4'-trihydroxy-2'-oxopentyl)-amino-4-oxopyrimidine <=> 7,8-Dihydroneopterin 3'-triphosphate. 7,8-Dihydroneopterin 3'-triphosphate + H2O <=> 2,5-Diamino-6-(5'-triphosphoryl-3',4'-trihydroxy-2'-oxopentyl)-amino-4-oxopyrimidine (R04639, EC 3.5.4.16). Catalysed by GTP cyclohydrolase IA: 104818979, 104822486.
5. 7,8-Dihydroneopterin 3'-triphosphate <=> Dihydroneopterin phosphate. Reaction R04638. No gene is listed for this step.
6. Dihydroneopterin phosphate <=> 7,8-Dihydroneopterin. Reaction R04621. No gene is listed for this step.
Alternative to steps 5-6: 7,8-Dihydroneopterin 3'-triphosphate <=> 7,8-Dihydroneopterin. 7,8-Dihydroneopterin 3'-triphosphate + 3 H2O <=> 7,8-Dihydroneopterin + 3 Orthophosphate (R04620, EC 3.1.3.1). Catalysed by alkaline phosphatase D: 104801648, 104806865.
7. 7,8-Dihydroneopterin <=> 6-(Hydroxymethyl)-7,8-dihydropterin. 7,8-Dihydroneopterin <=> Glycolaldehyde + 6-(Hydroxymethyl)-7,8-dihydropterin (R03504, EC 4.1.2.25). Catalysed by 7,8-dihydroneopterin aldolase/epimerase/oxygenase: 104826798.
8. 6-(Hydroxymethyl)-7,8-dihydropterin <=> 6-Hydroxymethyl-7,8-dihydropterin diphosphate. ATP + 6-(Hydroxymethyl)-7,8-dihydropterin <=> AMP + 6-Hydroxymethyl-7,8-dihydropterin diphosphate (R03503, EC 2.7.6.3). Catalysed by 2-amino-4-hydroxy-6-hydroxymethyldihydropteridine diphosphokinase / dihydropteroate synthase: 104821999.
9. From the product of step 7: 6-(Hydroxymethyl)-7,8-dihydropterin <=> Dihydropteroate. 6-(Hydroxymethyl)-7,8-dihydropterin + 4-Aminobenzoate <=> Dihydropteroate + H2O (R03066, EC 2.5.1.15). Catalysed by 2-amino-4-hydroxy-6-hydroxymethyldihydropteridine diphosphokinase / dihydropteroate synthase: 104821999.
10. From the product of step 8: 6-Hydroxymethyl-7,8-dihydropterin diphosphate <=> Dihydropteroate. 6-Hydroxymethyl-7,8-dihydropterin diphosphate + 4-Aminobenzoate <=> Diphosphate + Dihydropteroate (R03067, EC 2.5.1.15). Catalysed by 2-amino-4-hydroxy-6-hydroxymethyldihydropteridine diphosphokinase / dihydropteroate synthase: 104821999.
11. Dihydropteroate <=> Dihydrofolate. ATP + Dihydropteroate + L-Glutamate <=> ADP + Orthophosphate + Dihydrofolate (R02237, EC 6.3.2.12, 6.3.2.17). Catalysed by folylpolyglutamate synthase: 104816401, 104823131, 104824300; dihydrofolate synthase: 104813180.
12. Dihydrofolate <=> Tetrahydrofolate. Tetrahydrofolate + NAD+ <=> Dihydrofolate + NADH + H+ (R00936, EC 1.5.1.3). Catalysed by dihydrofolate reductase / thymidylate synthase: 104807303, 104819616, 104824813. Alternatively: Tetrahydrofolate + NADP+ <=> Dihydrofolate + NADPH + H+ (R00939, EC 1.5.1.3). Catalysed by dihydrofolate reductase / thymidylate synthase: 104807303, 104819616, 104824813.

[Reaction sequence 10]
1. beta-D-Glucose 6-phosphate <=> D-Glucono-1,5-lactone 6-phosphate. beta-D-Glucose 6-phosphate + NADP+ <=> D-Glucono-1,5-lactone 6-phosphate + NADPH + H+ (R02736, EC 1.1.1.363, 1.1.1.49). Catalysed by glucose-6-phosphate 1-dehydrogenase: 104805343, 104807406, 104810210, 104816851, 104823966, 104825343, 104826627. Alternatively: beta-D-Glucose 6-phosphate + NAD+ <=> D-Glucono-1,5-lactone 6-phosphate + NADH + H+ (R10907, EC 1.1.1.363). Catalysed by glucose-6-phosphate 1-dehydrogenase: 104805343, 104807406, 104810210, 104816851, 104823966, 104825343, 104826627.
2. D-Glucono-1,5-lactone 6-phosphate <=> 6-Phospho-D-gluconate. D-Glucono-1,5-lactone 6-phosphate + H2O <=> 6-Phospho-D-gluconate (R02035, EC 3.1.1.31). Catalysed by 6-phosphogluconolactonase: 104803337, 104805205, 104814946.
3. 6-Phospho-D-gluconate <=> D-Ribulose 5-phosphate. 6-Phospho-D-gluconate + NADP+ <=> D-Ribulose 5-phosphate + CO2 + NADPH + H+ (R01528, EC 1.1.1.44). Catalysed by 6-phosphogluconate dehydrogenase: 104809348, 104817722, 104820969, 104827148. Alternatively: 6-Phospho-D-gluconate + NAD+ <=> D-Ribulose 5-phosphate + CO2 + NADH + H+ (R10221, EC 1.1.1.343). Catalysed by 6-phosphogluconate dehydrogenase: 104809348, 104817722, 104820969, 104827148.
4. D-Ribulose 5-phosphate <=> D-Xylulose 5-phosphate. Reaction R01529 (104801478, 104819103, 104819409), as in step 13 of reaction sequence 6.
5. From the product of step 3: D-Ribulose 5-phosphate <=> D-Ribose 5-phosphate. Reaction R01056 (104802829, 104805059, 104806244, 104818637, 104823893, 104824150), as in step 12 of reaction sequence 6.
6. D-Ribose 5-phosphate + D-Xylulose 5-phosphate <=> Sedoheptulose 7-phosphate + D-Glyceraldehyde 3-phosphate. Reaction R01641 (104802453, 104815243, 104817240), as in step 11 of reaction sequence 6.
7. Sedoheptulose 7-phosphate + D-Glyceraldehyde 3-phosphate <=> D-Erythrose 4-phosphate + D-Fructose 6-phosphate. Reaction R08575 (104807252, 104809459), as in step 9 of reaction sequence 6.
8. D-Erythrose 4-phosphate + D-Xylulose 5-phosphate <=> D-Fructose 6-phosphate + D-Glyceraldehyde 3-phosphate. Reaction R01067 (104802453, 104815243, 104817240), as in step 7 of reaction sequence 6.
9. D-Fructose 6-phosphate <=> alpha-D-Glucose 6-phosphate. alpha-D-Glucose 6-phosphate <=> D-Fructose 6-phosphate (R13199, EC 5.3.1.9). Catalysed by glucose-6-phosphate isomerase: 104798643, 104800044, 104806836.
10. alpha-D-Glucose 6-phosphate <=> beta-D-Glucose 6-phosphate (R02739, EC 5.1.3.15, 5.3.1.9). Catalysed by glucose-6-phosphate 1-epimerase: 104806430, 104813034, 104817333, 104817785, 104821086, 104821286, 104825047; glucose-6-phosphate isomerase: 104798643, 104800044, 104806836.

[Reaction sequence 11]
1. Pyruvate <=> (S)-2-Acetolactate. (S)-2-Acetolactate + CO2 <=> 2 Pyruvate (R00226, EC 2.2.1.6). Catalysed by acetolactate synthase I/II/III large subunit: 104818184, 104821520; acetolactate synthase I/III small subunit: 104802427, 104826181, 104827170.
2. (S)-2-Acetolactate <=> 3-Hydroxy-3-methyl-2-oxobutanoic acid (R05071, EC 1.1.1.86). Catalysed by ketol-acid reductoisomerase: 104802252, 104802896.
3. 3-Hydroxy-3-methyl-2-oxobutanoic acid => (R)-2,3-Dihydroxy-3-methylbutanoate. (R)-2,3-Dihydroxy-3-methylbutanoate + NADP+ <=> 3-Hydroxy-3-methyl-2-oxobutanoic acid + NADPH + H+ (R04440, EC 1.1.1.86). Catalysed by ketol-acid reductoisomerase: 104802252, 104802896.
Alternative to steps 2-3: (S)-2-Acetolactate => (R)-2,3-Dihydroxy-3-methylbutanoate. (R)-2,3-Dihydroxy-3-methylbutanoate + NADP+ <=> (S)-2-Acetolactate + NADPH + H+ (R04439, EC 1.1.1.86). Catalysed by ketol-acid reductoisomerase: 104802252, 104802896.
4. (R)-2,3-Dihydroxy-3-methylbutanoate <=> 3-Methyl-2-oxobutanoic acid. (R)-2,3-Dihydroxy-3-methylbutanoate <=> 3-Methyl-2-oxobutanoic acid + H2O (R04441, EC 4.2.1.9). Catalysed by dihydroxy-acid dehydratase: 104804817, 104808724.
5. 3-Methyl-2-oxobutanoic acid <=> L-Valine. L-Valine + 2-Oxoglutarate <=> 3-Methyl-2-oxobutanoic acid + L-Glutamate (R01214, EC 2.6.1.42). Catalysed by branched-chain amino acid aminotransferase: 104798381, 104801908, 104808469, 104816769, 104820011, 104821218, 104826506.
6. New starting compound: 2-Oxobutanoate <=> (S)-2-Aceto-2-hydroxybutanoate. Pyruvate + 2-Oxobutanoate <=> (S)-2-Aceto-2-hydroxybutanoate + CO2 (R08648, EC 2.2.1.6). Catalysed by acetolactate synthase I/II/III large subunit: 104818184, 104821520; acetolactate synthase I/III small subunit: 104802427, 104826181, 104827170.
7. (S)-2-Aceto-2-hydroxybutanoate <=> (R)-3-Hydroxy-3-methyl-2-oxopentanoate (R05069, EC 1.1.1.86). Catalysed by ketol-acid reductoisomerase: 104802252, 104802896.
8. (R)-3-Hydroxy-3-methyl-2-oxopentanoate => (R)-2,3-Dihydroxy-3-methylpentanoate. (R)-2,3-Dihydroxy-3-methylpentanoate + NADP+ <=> (R)-3-Hydroxy-3-methyl-2-oxopentanoate + NADPH + H+ (R05068, EC 1.1.1.86). Catalysed by ketol-acid reductoisomerase: 104802252, 104802896.
9. (R)-2,3-Dihydroxy-3-methylpentanoate <=> (S)-3-Methyl-2-oxopentanoic acid. (R)-2,3-Dihydroxy-3-methylpentanoate <=> (S)-3-Methyl-2-oxopentanoic acid + H2O (R05070, EC 4.2.1.9). Catalysed by dihydroxy-acid dehydratase: 104804817, 104808724.
10. (S)-3-Methyl-2-oxopentanoic acid <=> L-Isoleucine. L-Isoleucine + 2-Oxoglutarate <=> (S)-3-Methyl-2-oxopentanoic acid + L-Glutamate (R02199, EC 2.6.1.42). Catalysed by branched-chain amino acid aminotransferase: 104798381, 104801908, 104808469, 104816769, 104820011, 104821218, 104826506.

[Reaction sequence 12]
1. alpha-D-Glucose <=> alpha-D-Glucose 6-phosphate. ATP + alpha-D-Glucose <=> ADP + alpha-D-Glucose 6-phosphate (R01786, EC 2.7.1.1). Catalysed by hexokinase: 104804004, 104804544, 104811184, 104814575.
2. alpha-D-Glucose 6-phosphate <=> D-Fructose 6-phosphate. Reaction R13199 (104798643, 104800044, 104806836), as in step 9 of reaction sequence 10.
3. D-Fructose 6-phosphate <=> D-Fructose 1,6-bisphosphate. ATP + D-Fructose 6-phosphate <=> ADP + D-Fructose 1,6-bisphosphate (R00756, EC 2.7.1.11). Catalysed by 6-phosphofructokinase 1: 104803746, 104803999, 104804170, 104806748, 104811728, 104813484, 104814585, 104817745, 104818304.
4. D-Fructose 1,6-bisphosphate <=> Glycerone phosphate + D-Glyceraldehyde 3-phosphate. Reaction R01068 (104804115, 104805054, 104805087, 104807769, 104816369, 104817719, 104823226, 104823466, 104824793, 104827479), as in step 5 of reaction sequence 6.
5. Glycerone phosphate <=> D-Glyceraldehyde 3-phosphate. Reaction R01015 (104804100, 104807802, 104810776, 104824276, 104824776), as in step 4 of reaction sequence 6.
6. D-Glyceraldehyde 3-phosphate <=> 3-Phospho-D-glyceroyl phosphate. Reaction R01061 (104802386, 104805257, 104808134, 104812377, 104823967, 104824027, 104825695), as in step 3 of reaction sequence 6. Alternatively: Reaction R01063 (104805297, 104813182, 104825726), as in step 3 of reaction sequence 6.
7. 3-Phospho-D-glyceroyl phosphate <=> 3-Phospho-D-glycerate. Reaction R01512 (104812374, 104816987, 104816988, 104826339), as in step 2 of reaction sequence 6.
8. 3-Phospho-D-glycerate <=> 2-Phospho-D-glycerate. 2-Phospho-D-glycerate <=> 3-Phospho-D-glycerate (R01518, EC 5.4.2.11, 5.4.2.12). Catalysed by 2,3-bisphosphoglycerate-dependent phosphoglycerate mutase: 104800160; 2,3-bisphosphoglycerate-independent phosphoglycerate mutase: 104799818, 104803424; 2,3-bisphosphoglycerate-dependent phosphoglycerate mutase: 104821269.
9. 2-Phospho-D-glycerate <=> Phosphoenolpyruvate. 2-Phospho-D-glycerate <=> Phosphoenolpyruvate + H2O (R00658, EC 4.2.1.11). Catalysed by enolase 1/2/3: 104805113, 104808296, 104826300, 104827486.
10. Phosphoenolpyruvate <=> Pyruvate. ATP + Pyruvate <=> ADP + Phosphoenolpyruvate (R00200, EC 2.7.1.40). Catalysed by pyruvate kinase: 104798471, 104800354, 104808583, 104811715, 104813475, 104814428, 104816451, 104818158, 104818402, 104820738, 104822803, 104823473, 104825124, 104827491.

[Reaction sequence 13 (genes listed for only part of it)]
1. Geranylgeranyl diphosphate <=> Prephytoene diphosphate. 2 Geranylgeranyl diphosphate <=> Diphosphate + Prephytoene diphosphate (R02065, EC 2.5.1.32). Catalysed by 15-cis-phytoene synthase: 104820868, 104827225.
2. Prephytoene diphosphate <=> 15-cis-Phytoene. Prephytoene diphosphate <=> Diphosphate + 15-cis-Phytoene (R04218, EC 2.5.1.32). Catalysed by 15-cis-phytoene synthase: 104820868, 104827225.
3. 15-cis-Phytoene <=> 15,9'-dicis-Phytofluene. 15-cis-Phytoene + Plastoquinone <=> 15,9'-dicis-Phytofluene + Plastoquinol (R09653, EC 1.3.5.5). Catalysed by 15-cis-phytoene desaturase: 104822231.
4. 15,9'-dicis-Phytofluene <=> 9,15,9'-tricis-zeta-Carotene. 15,9'-dicis-Phytofluene + Plastoquinone <=> 9,15,9'-tricis-zeta-Carotene + Plastoquinol (R09654, EC 1.3.5.5). Catalysed by 15-cis-phytoene desaturase: 104822231.
5. 9,15,9'-tricis-zeta-Carotene <=> 9,9'-dicis-zeta-Carotene (R09655, EC 5.2.1.12). Catalysed by zeta-carotene isomerase: 104823658.
6. 9,9'-dicis-zeta-Carotene <=> 7,9,9'-tricis-Neurosporene. 9,9'-dicis-zeta-Carotene + Quinone <=> 7,9,9'-tricis-Neurosporene + Hydroquinone (R09656, EC 1.3.5.6). Catalysed by zeta-carotene desaturase: 104821685.
7. 7,9,9'-tricis-Neurosporene <=> 7,9,7',9'-tetracis-Lycopene. 7,9,9'-tricis-Neurosporene + Quinone <=> 7,9,7',9'-tetracis-Lycopene + Hydroquinone (R09658, EC 1.3.5.6). Catalysed by zeta-carotene desaturase: 104821685.
8. 7,9,7',9'-tetracis-Lycopene <=> Lycopene (R07512, EC 5.2.1.13). Catalysed by prolycopene isomerase: 104823508.
9. From the product of step 2: 15-cis-Phytoene <=> all-trans-Phytofluene. Reaction R09692. No gene is listed for this step.
10. all-trans-Phytofluene <=> all-trans-zeta-Carotene. all-trans-Phytofluene + Acceptor <=> all-trans-zeta-Carotene + Reduced acceptor (R04787, EC 1.3.5.5). Catalysed by 15-cis-phytoene desaturase: 104822231.
11. all-trans-zeta-Carotene <=> all-trans-Neurosporene. all-trans-zeta-Carotene + Reduced acceptor + Oxygen <=> all-trans-Neurosporene + 2 H2O + Acceptor (R04798, EC 1.3.5.6). Catalysed by zeta-carotene desaturase: 104821685.
12. all-trans-Neurosporene <=> Lycopene. all-trans-Neurosporene + Reduced acceptor + Oxygen <=> Lycopene + Acceptor + 2 H2O (R04800, EC 1.3.5.6). Catalysed by zeta-carotene desaturase: 104821685.

[Reaction sequence 14]
1. D-Ribulose 1,5-bisphosphate <=> 2-Phosphoglycolate + 3-Phospho-D-glycerate. D-Ribulose 1,5-bisphosphate + Oxygen <=> 3-Phospho-D-glycerate + 2-Phosphoglycolate (R03140, EC 4.1.1.39). Catalysed by ribulose-bisphosphate carboxylase large chain: rbcL; ribulose-bisphosphate carboxylase small chain: 104800009, 104803942, 104805566, 104821932.
2. 2-Phosphoglycolate <=> Glycolate. 2-Phosphoglycolate + H2O <=> Glycolate + Orthophosphate (R01334, EC 3.1.3.18). Catalysed by phosphoglycolate phosphatase: 104805692, 104824388.
3. Glycolate + Oxygen <=> Glyoxylate + Hydrogen peroxide (R00475, EC 1.1.3.15). Catalysed by (S)-2-hydroxy-acid oxidase: 104810375, 104812859, 104813976, 104815588, 104822663.
4. Hydrogen peroxide => Oxygen. 2 Hydrogen peroxide <=> Oxygen + 2 H2O (R00009, EC 1.11.1.6). Catalysed by catalase: 104801957, 104806920, 104809803, 104811468, 104811469.
5. From the product of step 3: Glyoxylate + L-Glutamate <=> 2-Oxoglutarate + Glycine. Glycine + 2-Oxoglutarate <=> Glyoxylate + L-Glutamate (R00372, EC 2.6.1.4, 2.6.1.44). Catalysed by alanine-glyoxylate transaminase / (R)-3-amino-2-methylpropionate-pyruvate transaminase: 104806625, 104807714, 104816171, 104823364; alanine-glyoxylate transaminase / serine-glyoxylate transaminase / serine-pyruvate transaminase: 104826484; glutamate--glyoxylate aminotransferase: 104822983.
Alternative to step 5: Glyoxylate <=> Glycine. L-Alanine + Glyoxylate <=> Pyruvate + Glycine (R00369, EC 2.6.1.44). Catalysed by alanine-glyoxylate transaminase / (R)-3-amino-2-methylpropionate-pyruvate transaminase: 104806625, 104807714, 104816171, 104823364; alanine-glyoxylate transaminase / serine-glyoxylate transaminase / serine-pyruvate transaminase: 104826484; glutamate--glyoxylate aminotransferase: 104822983.
6. Glycine <=> L-Serine. 5,10-Methylenetetrahydrofolate + Glycine + H2O <=> Tetrahydrofolate + L-Serine (R00945, EC 2.1.2.1). Catalysed by glycine hydroxymethyltransferase: 104798675, 104799847, 104800174, 104804798, 104806802, 104807662, 104816961, 104823505, 104824922.
7. L-Serine + Glyoxylate <=> Hydroxypyruvate + Glycine (R00588, EC 2.6.1.45). Catalysed by alanine-glyoxylate transaminase / serine-glyoxylate transaminase / serine-pyruvate transaminase: 104826484.
8. Hydroxypyruvate <=> D-Glycerate. D-Glycerate + NAD+ <=> Hydroxypyruvate + NADH + H+ (R01388, EC 1.1.1.29, 1.1.1.81). Catalysed by glycerate dehydrogenase: 104807808, 104824763; glyoxylate/hydroxypyruvate reductase: 104800424, 104809432, 104817265, 104827621. Alternatively: D-Glycerate + NADP+ <=> Hydroxypyruvate + NADPH + H+ (R01392, EC 1.1.1.79, 1.1.1.81). Catalysed by glyoxylate/hydroxypyruvate reductase: 104800424, 104809432, 104817265, 104827621; glyoxylate/succinic semialdehyde reductase: 104808825.
9. D-Glycerate <=> 3-Phospho-D-glycerate. ATP + D-Glycerate <=> ADP + 3-Phospho-D-glycerate (R01514, EC 2.7.1.31). Catalysed by D-glycerate 3-kinase: 104808210, 104812476.
10. From the product of step 7: Glycine <=> Ammonia. Glycine + Tetrahydrofolate + NAD+ <=> 5,10-Methylenetetrahydrofolate + Ammonia + CO2 + NADH + H+ (R01221, EC 1.4.1.27). Catalysed by glycine cleavage system P protein (glycine dehydrogenase): 104799166, 104803730; dihydrolipoyl dehydrogenase: 104818858, 104820298, 104820322, 104821792; glycine cleavage system T protein (aminomethyltransferase): 104809494; glycine cleavage system H protein: 104798552, 104807965, 104811556, 104812706, 104812750.

[Reaction sequence 15]
1. 5-Phospho-alpha-D-ribose 1-diphosphate <=> 1-(5-Phospho-D-ribosyl)-ATP. 1-(5-Phospho-D-ribosyl)-ATP + Diphosphate <=> ATP + 5-Phospho-alpha-D-ribose 1-diphosphate (R01071, EC 2.4.2.17). Catalysed by ATP phosphoribosyltransferase: 104816806, 104823696.
2. 1-(5-Phospho-D-ribosyl)-ATP <=> Phosphoribosyl-AMP. 1-(5-Phospho-D-ribosyl)-ATP + H2O <=> Phosphoribosyl-AMP + Diphosphate (R04035, EC 3.6.1.31). Catalysed by phosphoribosyl-AMP cyclohydrolase / phosphoribosyl-ATP pyrophosphohydrolase: 104812726.
3. Phosphoribosyl-AMP <=> 5-(5-Phospho-D-ribosylaminoformimino)-1-(5-phosphoribosyl)-imidazole-4-carboxamide. Phosphoribosyl-AMP + H2O <=> 5-(5-Phospho-D-ribosylaminoformimino)-1-(5-phosphoribosyl)-imidazole-4-carboxamide (R04037, EC 3.5.4.19). Catalysed by phosphoribosyl-AMP cyclohydrolase / phosphoribosyl-ATP pyrophosphohydrolase: 104812726.
4. 5-(5-Phospho-D-ribosylaminoformimino)-1-(5-phosphoribosyl)-imidazole-4-carboxamide <=> N-(5'-Phospho-D-1'-ribulosylformimino)-5-amino-1-(5''-phospho-D-ribosyl)-4-imidazolecarboxamide (R04640, EC 5.3.1.16). Catalysed by phosphoribosylformimino-5-aminoimidazole carboxamide ribotide isomerase: 104804908.

The pathway described above: Metabolic pathways - Tarenaya hassleriana (spider flower)
KEGG pathway thj01100
